Plant polysaccharide degradation in Bacteroides thetaiotaomicron
Subsystem of Bacteroides_thetaiotaomicron_VPI_5482&Escherichia_coli_str_K_12_substr_MG1655 (Aruldoss-Immanuel/Community_model), a genome-scale metabolic model of Bacteroides thetaiotaomicron. It holds 30 reactions and 10 genes.

reaction | equation | compartment | EC | gene rule | PMID
arabinotriose arabinosidase | Arabinotriose + 2 H2O => 3 L-arabinose | e org1 | - | 6666666.58896.peg.368_org1 or (6666666.58896.peg.3902_org1 or 6666666.58896.peg.389_org1 or 6666666.58896.peg.3308_org1) | -
Arabinan degradation, extracellular | Arabinan, polymer of 1,5-a-L-linked arabinofuranose units substituted by 1,3 or 1,2 linked branches, MW ~ 15000 Da (REF: www.meg... <Preview truncated at 128 characters> + 100 H2O => 97 L-arabinose + D-Galactose + 2 D-Galacturonate + L-Rhamnose | e org1 | - | - | -
Arabinogalactan degradation by beta-galactosidase, endo-arabinofuranosidase and beta-glucuronidase, extracellular/periplasmatic | Larch arabinogalactan, gal/ara 6:1, small amount of glcur, MW ~ 116000 + 659 H2O => 92 L-arabinose + 552 D-Galactose + 15 D-glucuronate + 15 H+ | e org1 | - | - | -
Arabinoxylan degradation, gut microbiota specific | Arabinoxylan, 30 xyl_D, 18 arab_L, 3 gal, 3 glc_D + 53 H2O => 18 L-arabinose + 3 D-Galactose + 3 D-glucose + 30 aldehydo-D-xylose | e org1 | - | - | -
alpha-dextrin endo-1,6-alpha-glucosidase/ pullulanase | Dextran 40, 1,6-alpha-D-Glucan + 40 H2O => 40 Maltose | e org1 | - | - | -
Intracellular endofructanase | H2O + Levanbiose => 2 D-Fructose | c org1 | - | - | -
Homogalacturonan degradation (citrus HG, 100 residues) | 100 H2O + Homogalacturonan, 100 galacturonate residues. Assumed to be methylated/ acetylated in every 5th residue. Citrus HG consists of 7... <Preview truncated at 128 characters> => 20 acetate + 100 D-Galacturonate + 20 methanol | e org1 | - | - | -
Inulin degradation by beta-2->1-fructanase | 29 H2O + Chicory inulin, 30 monosaccharide units (29 fru, 1 glc) on average => 29 D-Fructose + D-glucose | c org1 | - | - | -
Inulin degradation, extracellular | 25 H2O + Chicory inulin, 30 monosaccharide units (29 fru, 1 glc) on average => 25 D-Fructose + Kestopentaose (4 fru, 1 glc inulin-type fructo-oligosaccharide) | e org1 | - | - | -
Beta-2-1 fructan degradation, extracellular | 4 H2O + Kestopentaose (4 fru, 1 glc inulin-type fructo-oligosaccharide) => 4 D-Fructose + D-glucose | e org1 | - | - | -
Beta-2-1 fructan degradation, extracellular | 2 H2O + Kestose (2 fru, 1 glc inulin-type fructo-oligosaccharide) => 2 D-Fructose + D-glucose | e org1 | - | - | -
Beta-2-1 fructan degradation, extracellular | 3 H2O + Kestotetraose (3 fru, 1 glc inulin-type fructo-oligosaccharide) => 3 D-Fructose + D-glucose | e org1 | - | - | -
Extracellular levanase | 249 H2O + Levan, 1000 fructose units => 250 Levantetraose | e org1 | - | - | -
Extracellular levanase | H2O + Levantetraose => D-Fructose + Levantriose | e org1 | - | - | -
Extracellular levanase | H2O + Levantriose => D-Fructose + Levanbiose | e org1 | - | - | -
Extracellular levanase | H2O + Levanbiose => 2 D-Fructose | e org1 | - | - | -
Alpha-galactosidase (EC 3.2.1.22) | H2O + mannotriose (beta-1,4) <=> D-Galactose + Melibiose | c org1 | - | 6666666.58896.peg.3346_org1 or 6666666.58896.peg.3276_org1 or 6666666.58896.peg.3645_org1 or 6666666.58896.peg.3348_org1 or 6666666.58896.peg.3046_org1 | -
a-galactosidase (stachyose) | H2O + Stachyose <=> D-Galactose + Raffinose | c org1 | - | 6666666.58896.peg.3346_org1 or 6666666.58896.peg.3276_org1 or 6666666.58896.peg.3645_org1 or 6666666.58896.peg.3348_org1 or 6666666.58896.peg.3046_org1 | -
Raffinose galactohydrolase | H2O + Raffinose => D-Galactose + Sucrose | c org1 | - | 6666666.58896.peg.3346_org1 or 6666666.58896.peg.3276_org1 or 6666666.58896.peg.3645_org1 or 6666666.58896.peg.3348_org1 or 6666666.58896.peg.3046_org1 | -
sucrose hydrolyzing enzyme | H2O + Sucrose => D-Fructose + D-glucose | c org1 | - | - | -
a-galactosidase (melibiose) | H2O + Melibiose => D-Galactose + D-glucose | c org1 | - | 6666666.58896.peg.3346_org1 or 6666666.58896.peg.3276_org1 or 6666666.58896.peg.3645_org1 or 6666666.58896.peg.3348_org1 or 6666666.58896.peg.3046_org1 | -
Alpha-mannan degradation, extracellular | 139 H2O + Alpha-mannan, yeast, has a MW of about 25000 (PMID: 5461381), equals ~ 140 mannose units. ID according to iMM904 => 140 D-Mannose | e org1 | - | - | -
Pectic galactan (potato) degradation, extracellular | 99 H2O + Pectic galactan (potato), gal: arab-L: rmn: galur = 78: 9: 4: 9 (www.megazyme.com). Assumed to consist of 100 sugars per macromo... <Preview truncated at 128 characters> => 2 acetate + 9 L-arabinose + 78 D-Galactose + 9 D-Galacturonate + 2 methanol + 4 L-Rhamnose | e org1 | - | - | -
Pectin degradation by extracellular endopolygalacturonase and pectinesterase, gut microbiota specific | 390 H2O + H+ + pectins => 390 D-Galacturonate + 195 methanol | e org1 | - | - | -
Rhamnogalacturonan I degradation, extracellular | 979 H2O + Potato rhamnogalacturonan I, MW assumed ~200000, 62 galur, 20 rmn, 12 gal, 3 arab-L, 1 xyl-D (www.megazyme.com, PMID: 16661590) => 30 L-arabinose + 120 D-Galactose + 620 D-Galacturonate + 200 L-Rhamnose + 10 aldehydo-D-xylose | e org1 | - | - | -
Rhamnogalacturonan II degradation, extracellular | 52 H2O + Wine rhamnogalacturonan II, MW ~ 5-10 kDa, 37% galur, 16% rmn, 3% fuc-L, 11% arab-L, 6% gal, 5% glcur, 4% 2omfuc, 3% 2omxyl, 6% ... <Preview truncated at 128 characters> => 2 2-o-methylfucose (rare sugar in rhamnogalacturonan II) + 2 2-O-methylxylose (rare sugar in rhamnogalacturonan II) + 2 3-deoxy-d-lyxo-heptulosaric acid (rare sugar in rhamnogalacturonan II) + Aceric acid (3-C-carboxy-5-deoxy-l-xylose) (rare sugar in rhamnogalacturonan II) + 3 D-Apiose (rare sugar in rhamnogalacturonan II) + 6 L-arabinose + 2 L-fucose + 3 D-Galactose + 19 D-Galacturonate + 3 D-glucuronate + 2 3-Deoxy-D-manno-2-octulosonate + 8 L-Rhamnose | e org1 | - | - | -
Alpha-galactosidase (EC 3.2.1.22) | H2O + mannotriose (beta-1,4) <=> D-Galactose + Melibiose | c org2 | - | 511145.12.peg.4250_org2 | -
a-galactosidase (stachyose) | H2O + Stachyose <=> D-Galactose + Raffinose | c org2 | - | 511145.12.peg.4250_org2 | -
Raffinose galactohydrolase | H2O + Raffinose => D-Galactose + Sucrose | c org2 | - | 511145.12.peg.4250_org2 | -
a-galactosidase (melibiose) | H2O + Melibiose => D-Galactose + D-glucose | c org2 | - | 511145.12.peg.4250_org2 | -